One subsystem of 434924.5 (emmamglass/PATHGENN), a genome-scale metabolic model of Coxiella burnetii CbuK_Q154: 16 reactions and 15 genes.
The model file names no subsystems; reactions are grouped by the subsystem or pathway that their identifiers have in BiGG, VMH, KEGG or MetaCyc, so a group may be only a fragment of its pathway.
Identifiers like cbc:CbuK_2076 are KEGG genes, often of other species, which seem to stand in for this genome's matching genes.

1. L-Cystine L-Cysteine-Lyase (Deaminating), EC 4.4.1.1, 4.4.1.8
   L-Cystine + H2O <-> Thiocysteine + NH3 + Pyruvate  (cytosol)
   Genes: cbc:CbuK_2076

2. 3-Mercaptopyruvate:cyanide sulfurtransferase, EC 2.8.1.2
   Sulfite + Mercaptopyruvate <-> Pyruvate + H2S2O3  (cytosol)
   Genes: frx:F7310_00590

3. Beta-cystathionase, EC 4.4.1.8
   (2R)-2-azaniumyl-4-{[(2R)-2-azaniumyl-2-carboxylatoethyl]sulfanyl}butanoate + H2O -> NH3 + Pyruvate + Homocysteine  (cytosol)
   Genes: cbc:CbuK_2076

4. 5-Methyltetrahydropteroyltriglutamate---Homocysteine S-Methyltransferase, EC 2.1.1.14
   Homocysteine + 5-Methyltetrahydropteroyltri-L-glutamate -> L-Methionine + Tetrahydropteroyltri-L-glutamate  (cytosol)
   Genes: cbc:CbuK_2095

5. 5-Methyltetrahydrofolate:L-homocysteine S-methyltransferase, EC 2.1.1.13
   5-Methyltetrahydrofolate + Homocysteine <-> L-Methionine + Tetrahydrofolate  (cytosol)
   Genes: daa:AKL17_2636

6. Methionine Adenosyltransferase, EC 2.5.1.6
   H2O + ATP + L-Methionine -> Phosphate + PPi + S-Adenosyl-L-methionine + H+  (cytosol)
   Genes: cbc:CbuK_2082

7. DNA (cytosine-5-)-methyltransferase, EC 2.1.1.37
   DNA cytosine + S-Adenosyl-L-methionine <-> DNA 5-methylcytosine + S-Adenosyl-homocysteine + H+  (cytosol)
   Genes: ank:AnaeK_3948 or dsw:QR90_05065

8. ADENOSYLHOMOCYSTEINASE-RXN, EC 3.3.1.1
   H2O + S-Adenosyl-homocysteine <-> Homocysteine + Adenosine  (cytosol)
   Genes: cbc:CbuK_2083 or sld:T261_7013

9. Serine Acetyltransferase, EC 2.3.1.30
   Acetyl-CoA + L-Serine <-> O-Acetyl-L-serine + CoA  (cytosol)
   Genes: psyn:E9099_01255

10. Cysteine Synthase, EC 2.5.1.47, 2.5.1.65
   H2S + O-Acetyl-L-serine -> Acetate + L-Cysteine  (cytosol)
   Genes: salo:EF888_15515 or cbc:CbuK_2075

11. L-Cysteine Hydrogen-Sulfide-Lyase (Deaminating; Pyruvate-Forming), EC 4.1.99.1, 4.4.1.1, 4.4.1.28
   L-Cysteine + H2O -> H2S + NH3 + Pyruvate + H+  (cytosol)
   Genes: cbc:CbuK_2076

12. CGT, EC 2.6.1.1, 2.6.1.3
   Mercaptopyruvate + L-Glutamate <-> 2-Oxoglutarate + L-Cysteine  (cytosol)
   Genes: cbd:CBUD_1545

13. L-Cysteate:2-oxoglutarate aminotransferase, EC 2.6.1.1
   L-Cysteate + 2-Oxoglutarate <-> 3-Sulfopyruvate + L-Glutamate  (cytosol)
   Genes: cbd:CBUD_1545

14. 3-Sulfino-L-Alanine:2-Oxoglutarate Aminotransferase, EC 2.6.1.1
   3-Sulfinoalanine + 2-Oxoglutarate <-> 3-Sulfinopyruvate + L-Glutamate  (cytosol)
   Genes: cbd:CBUD_1545

15. (R)-2-hydroxyacid:NAD+ oxidoreductase, EC 1.1.1.272, 1.1.1.337
   (2R)-3-Sulfolactate + NAD <-> NADH + H+ + 3-Sulfopyruvate  (cytosol)
   Genes: cbs:COXBURSA331_A1384

16. L-Serine hydro-lyase (deaminating), EC 4.3.1.17
   L-Serine <-> Dehydroalanine + H2O  (cytosol)
   Genes: cbc:CbuK_0384

Subsystem: Cysteine and methionine metabolism